One subsystem of 2775506928_genes (wtscott31/megasphaera-mjr8396c-gem), a genome-scale metabolic model of an organism or community that the file does not name: 9 reactions and 4 genes.

1. L-Aspartate:2-oxoglutarate aminotransferase, EC 2.6.1.1, 2.6.1.57, 2.6.1.27
   2-Oxoglutarate + L-Aspartate <=> L-Glutamate + Oxaloacetate  (cytosol)
   Genes: 2776382595 or 2776382817 or 2776382895 or 2776383065

2. L-Tryptophan:2-oxoglutarate aminotransferase, EC 2.6.1.1, 2.6.1.57, 2.6.1.27
   2-Oxoglutarate + L-Tryptophan <=> L-Glutamate + Indolepyruvate  (cytosol)
   Genes: 2776382595 or 2776382817 or 2776382895 or 2776383065

3. L-Phenylalanine:2-oxoglutarate aminotransferase, EC 2.6.1.1, 2.6.1.57, 2.6.1.27
   2-Oxoglutarate + L-Phenylalanine <=> L-Glutamate + Phenylpyruvate  (cytosol)
   Genes: 2776382595 or 2776382817 or 2776382895 or 2776383065

4. L-Tyrosine:2-oxoglutarate aminotransferase, EC 2.6.1.1, 2.6.1.57, 2.6.1.27
   2-Oxoglutarate + L-Tyrosine <=> L-Glutamate + p-hydroxyphenylpyruvate  (cytosol)
   Genes: 2776382595 or 2776382817 or 2776382895 or 2776383065

5. L-Cysteine:2-oxoglutarate aminotransferase, EC 2.6.1.1, 2.6.1.57, 2.6.1.27
   2-Oxoglutarate + L-Cysteine <=> L-Glutamate + Mercaptopyruvate  (cytosol)
   Genes: 2776382595 or 2776382817 or 2776382895 or 2776383065

6. L-Cysteate:2-oxoglutarate aminotransferase, EC 2.6.1.1, 2.6.1.57, 2.6.1.27
   2-Oxoglutarate + L-Cysteate <=> L-Glutamate + 3-Sulfopyruvate  (cytosol)
   Genes: 2776382595 or 2776382817 or 2776382895 or 2776383065

7. 3-Sulfino-L-alanine:2-oxoglutarate aminotransferase, EC 2.6.1.1, 2.6.1.57, 2.6.1.27
   2-Oxoglutarate + 3-Sulfinoalanine <=> L-Glutamate + 3-Sulfinopyruvate  (cytosol)
   Genes: 2776382595 or 2776382817 or 2776382895 or 2776383065

8. 5-Hydroxy-L-tryptophan:2-oxoglutarate aminotransferase, EC 2.6.1.1, 2.6.1.57, 2.6.1.27
   2-Oxoglutarate + 5-Hydroxy-L-tryptophan <=> L-Glutamate + 5-Hydroxyindolepyruvate  (cytosol)
   Genes: 2776382595 or 2776382817 or 2776382895 or 2776383065

9. L-erythro-4-Hydroxyglutamate:2-oxoglutarate aminotransferase, EC 2.6.1.1, 2.6.1.57, 2.6.1.27
   2-Oxoglutarate + (2S,4R)-2-amino-4-hydroxypentanedioate <=> L-Glutamate + (2R)-2-hydroxy-4-oxopentanedioate  (cytosol)
   Genes: 2776382595 or 2776382817 or 2776382895 or 2776383065

Subsystem: L-tryptophan degradation IV (via indole-3-lactate)